The Consensus Genome-Scale Metabolic Model of Yeast (hongzhonglu/digital_cell_course): Transport [c, ce]
Organism: Saccharomyces cerevisiae S288C
33 reactions and 9 genes.

reaction | equation | compartment | EC | gene rule | PMID
r_1543: (1->3)-beta-D-glucan transport | (1->3)-beta-D-glucan [cell envelope] <=> (1->3)-beta-D-glucan [cytoplasm] | several | - | - | -
r_1684: choline transport | choline [cell envelope] <=> choline [cytoplasm] | several | - | HNM1 or PNS1 | -
r_3601: ATP transport, cytoplasm-cell envelope | ATP [cytoplasm] <=> ATP [cell envelope] | several | - | - | -
r_3602: ADP transport, cytoplasm-cell envelope | ADP [cytoplasm] <=> ADP [cell envelope] | several | - | - | -
r_3603: H+ transport, cytoplasm-cell envelope | H+ [cytoplasm] <=> H+ [cell envelope] | several | - | - | -
r_3604: H2O transport, cytoplasm-cell envelope | H2O [cytoplasm] <=> H2O [cell envelope] | several | - | AQY2 or YLL053C or AQY1 | -
r_3605: phosphate transport, cytoplasm-cell envelope | phosphate [cytoplasm] <=> phosphate [cell envelope] | several | - | PHO87 or PHO90 or PHO84 | -
r_3606: sn-glycero-3-phosphocholine transport, cell envelope-cytoplasm | sn-glycero-3-phosphocholine [cell envelope] <=> sn-glycero-3-phosphocholine [cytoplasm] | several | - | GIT1 | -
r_3607: 1-(sn-glycero-3-phospho)-1D-myo-inositol transport, cell envelope-cytoplasm | 1-(sn-glycero-3-phospho)-1D-myo-inositol [cell envelope] <=> 1-(sn-glycero-3-phospho)-1D-myo-inositol [cytoplasm] | several | - | GIT1 | -
r_3608: palmitate transport, cell envelope-cytoplasm | palmitate [cell envelope] <=> palmitate [cytoplasm] | several | - | - | -
r_3609: palmitoleate transport, cell envelope-cytoplasm | palmitoleate [cell envelope] <=> palmitoleate [cytoplasm] | several | - | - | -
r_3610: stearate transport, cell envelope-cytoplasm | stearate [cell envelope] <=> stearate [cytoplasm] | several | - | - | -
r_3611: oleate transport, cell envelope-cytoplasm | oleate [cell envelope] <=> oleate [cytoplasm] | several | - | - | -
r_3612: icosanoyl-CoA transport, cell envelope-cytoplasm | icosanoyl-CoA [cell envelope] <=> icosanoyl-CoA [cytoplasm] | several | - | - | -
r_3613: docosanoyl-CoA transport, cell envelope-cytoplasm | docosanoyl-CoA [cell envelope] <=> docosanoyl-CoA [cytoplasm] | several | - | - | -
r_3614: tetracosanoyl-CoA transport, cell envelope-cytoplasm | tetracosanoyl-CoA [cell envelope] <=> tetracosanoyl-CoA [cytoplasm] | several | - | - | -
r_3615: hexacosanoyl-CoA transport, cell envelope-cytoplasm | hexacosanoyl-CoA [cell envelope] <=> hexacosanoyl-CoA [cytoplasm] | several | - | - | -
r_3616: 1-phosphatidyl-1D-myo-inositol 4,5-bisphosphate (1-16:0, 2-16:1) transport, cell envelope-cytoplasm | 1-phosphatidyl-1D-myo-inositol 4,5-bisphosphate (1-16:0, 2-16:1) [cell envelope] <=> 1-phosphatidyl-1D-myo-inositol 4,5-bisphosphate (1-16:0, 2-16:1) [cytoplasm] | several | - | - | -
r_3617: 1-phosphatidyl-1D-myo-inositol 4,5-bisphosphate (1-16:1, 2-16:1) transport, cell envelope-cytoplasm | 1-phosphatidyl-1D-myo-inositol 4,5-bisphosphate (1-16:1, 2-16:1) [cell envelope] <=> 1-phosphatidyl-1D-myo-inositol 4,5-bisphosphate (1-16:1, 2-16:1) [cytoplasm] | several | - | - | -
r_3618: 1-phosphatidyl-1D-myo-inositol 4,5-bisphosphate (1-18:0, 2-16:1) transport, cell envelope-cytoplasm | 1-phosphatidyl-1D-myo-inositol 4,5-bisphosphate (1-18:0, 2-16:1) [cell envelope] <=> 1-phosphatidyl-1D-myo-inositol 4,5-bisphosphate (1-18:0, 2-16:1) [cytoplasm] | several | - | - | -
r_3619: 1-phosphatidyl-1D-myo-inositol 4,5-bisphosphate (1-18:1, 2-16:1) transport, cell envelope-cytoplasm | 1-phosphatidyl-1D-myo-inositol 4,5-bisphosphate (1-18:1, 2-16:1) [cell envelope] <=> 1-phosphatidyl-1D-myo-inositol 4,5-bisphosphate (1-18:1, 2-16:1) [cytoplasm] | several | - | - | -
r_3620: 1-phosphatidyl-1D-myo-inositol 4,5-bisphosphate (1-16:0, 2-18:1) transport, cell envelope-cytoplasm | 1-phosphatidyl-1D-myo-inositol 4,5-bisphosphate (1-16:0, 2-18:1) [cell envelope] <=> 1-phosphatidyl-1D-myo-inositol 4,5-bisphosphate (1-16:0, 2-18:1) [cytoplasm] | several | - | - | -
r_3621: 1-phosphatidyl-1D-myo-inositol 4,5-bisphosphate (1-16:1, 2-18:1) transport, cell envelope-cytoplasm | 1-phosphatidyl-1D-myo-inositol 4,5-bisphosphate (1-16:1, 2-18:1) [cell envelope] <=> 1-phosphatidyl-1D-myo-inositol 4,5-bisphosphate (1-16:1, 2-18:1) [cytoplasm] | several | - | - | -
r_3622: 1-phosphatidyl-1D-myo-inositol 4,5-bisphosphate (1-18:0, 2-18:1) transport, cell envelope-cytoplasm | 1-phosphatidyl-1D-myo-inositol 4,5-bisphosphate (1-18:0, 2-18:1) [cell envelope] <=> 1-phosphatidyl-1D-myo-inositol 4,5-bisphosphate (1-18:0, 2-18:1) [cytoplasm] | several | - | - | -
r_3623: 1-phosphatidyl-1D-myo-inositol 4,5-bisphosphate (1-18:1, 2-18:1) transport, cell envelope-cytoplasm | 1-phosphatidyl-1D-myo-inositol 4,5-bisphosphate (1-18:1, 2-18:1) [cell envelope] <=> 1-phosphatidyl-1D-myo-inositol 4,5-bisphosphate (1-18:1, 2-18:1) [cytoplasm] | several | - | - | -
r_3624: 1-phosphatidyl-1D-myo-inositol 4-phosphate (1-16:0, 2-16:1) transport, cell envelope-cytoplasm | 1-phosphatidyl-1D-myo-inositol 4-phosphate (1-16:0, 2-16:1) [cell envelope] <=> 1-phosphatidyl-1D-myo-inositol 4-phosphate (1-16:0, 2-16:1) [cytoplasm] | several | - | - | -
r_3625: 1-phosphatidyl-1D-myo-inositol 4-phosphate (1-16:1, 2-16:1) transport, cell envelope-cytoplasm | 1-phosphatidyl-1D-myo-inositol 4-phosphate (1-16:1, 2-16:1) [cell envelope] <=> 1-phosphatidyl-1D-myo-inositol 4-phosphate (1-16:1, 2-16:1) [cytoplasm] | several | - | - | -
r_3626: 1-phosphatidyl-1D-myo-inositol 4-phosphate (1-18:0, 2-16:1) transport, cell envelope-cytoplasm | 1-phosphatidyl-1D-myo-inositol 4-phosphate (1-18:0, 2-16:1) [cell envelope] <=> 1-phosphatidyl-1D-myo-inositol 4-phosphate (1-18:0, 2-16:1) [cytoplasm] | several | - | - | -
r_3627: 1-phosphatidyl-1D-myo-inositol 4-phosphate (1-18:1, 2-16:1) transport, cell envelope-cytoplasm | 1-phosphatidyl-1D-myo-inositol 4-phosphate (1-18:1, 2-16:1) [cell envelope] <=> 1-phosphatidyl-1D-myo-inositol 4-phosphate (1-18:1, 2-16:1) [cytoplasm] | several | - | - | -
r_3628: 1-phosphatidyl-1D-myo-inositol 4-phosphate (1-16:0, 2-18:1) transport, cell envelope-cytoplasm | 1-phosphatidyl-1D-myo-inositol 4-phosphate (1-16:0, 2-18:1) [cell envelope] <=> 1-phosphatidyl-1D-myo-inositol 4-phosphate (1-16:0, 2-18:1) [cytoplasm] | several | - | - | -
r_3629: 1-phosphatidyl-1D-myo-inositol 4-phosphate (1-16:1, 2-18:1) transport, cell envelope-cytoplasm | 1-phosphatidyl-1D-myo-inositol 4-phosphate (1-16:1, 2-18:1) [cell envelope] <=> 1-phosphatidyl-1D-myo-inositol 4-phosphate (1-16:1, 2-18:1) [cytoplasm] | several | - | - | -
r_3630: 1-phosphatidyl-1D-myo-inositol 4-phosphate (1-18:0, 2-18:1) transport, cell envelope-cytoplasm | 1-phosphatidyl-1D-myo-inositol 4-phosphate (1-18:0, 2-18:1) [cell envelope] <=> 1-phosphatidyl-1D-myo-inositol 4-phosphate (1-18:0, 2-18:1) [cytoplasm] | several | - | - | -
r_3631: 1-phosphatidyl-1D-myo-inositol 4-phosphate (1-18:1, 2-18:1) transport, cell envelope-cytoplasm | 1-phosphatidyl-1D-myo-inositol 4-phosphate (1-18:1, 2-18:1) [cell envelope] <=> 1-phosphatidyl-1D-myo-inositol 4-phosphate (1-18:1, 2-18:1) [cytoplasm] | several | - | - | -

Genes: HNM1, PNS1, AQY2, YLL053C, AQY1, PHO87, PHO90, PHO84, GIT1